One subsystem of SRR9206123.asm1 (Gibbons-Lab/2021_microbiome_course_data), a genome-scale metabolic model of an organism or community that the file does not name: 20 reactions and 24 genes.
The model file names no subsystems; reactions are grouped by the subsystem or pathway that their identifiers have in BiGG, VMH, KEGG or MetaCyc, so a group may be only a fragment of its pathway.

1. AADb
   Acetate + ATP ⇌ Acetyl-adenylate + Diphosphate  (cytosol)
   Genes: k141_2_173

2. AADa
   Acetyl-adenylate + CoA ⇌ Acetyl-CoA + AMP  (cytosol)
   Genes: k141_2_173

3. Acetaldehyde dehydrogenase (acetylating), EC 1.2.1.10
   Acetaldehyde + CoA + NAD+ ⇌ Acetyl-CoA + H+ + NADH  (cytosol)
   Genes: k141_2_87 or k141_45_212
   Rhea 23288, 23289; KEGG R00228; MetaNetX MNXR95210

4. Phosphotransacetylase, EC 2.3.1.8
   Acetyl-CoA + Phosphate ⇌ Acetyl phosphate + CoA  (cytosol)
   Genes: k141_13_60 or k141_58_99
   Rhea 19521, 19522; KEGG R00230; MetaNetX MNXR103319

5. Acetate kinase, EC 2.7.2.1, 2.7.2.15
   Acetate + ATP ⇌ Acetyl phosphate + ADP  (cytosol)
   Genes: k141_13_61 or k141_47_37
   Rhea 11352, 11353; KEGG R00315; MetaNetX MNXR95269

6. Succinyl-CoA:acetate CoA transferase, EC 2.8.3.18
   Acetate + Succinyl-CoA ⇌ Acetyl-CoA + Succinate  (cytosol)
   Genes: k141_32_32
   Rhea 35711, 35712; KEGG R10343; MetaNetX MNXR104636

7. Acetyl-CoA synthetase, EC 6.2.1.1
   Acetate + ATP + CoA → Acetyl-CoA + AMP + Diphosphate  (cytosol)
   Genes: k141_2_173
   Rhea 23176, 23177; KEGG R00235; MetaNetX MNXR95413

8. Aldose reductase (acetol)
   Acetol cytosol + H+ + NADPH → (S)-Propane-1,2-diol + NADP+  (cytosol)
   Genes: k141_45_96 or k141_59_114
   MetaNetX MNXR95789

9. Sodium transport out via ABC system, EC 3.6.3.15, 3.6.3.7
   ATP [cytosol] + H2O [cytosol] + Sodium [cytosol] → ADP [cytosol] + H+ [cytosol] + Sodium [extracellular space] + Phosphate [cytosol]
   Genes: k141_45_77 or (k141_32_62 and k141_32_63)
   Rhea 14633, 14634; MetaNetX MNXR101802

10. Oxaloacetate decarboxylase, EC 1.1.1.38, 1.1.1.40, 4.1.1.3
   H+ + Oxaloacetate → CO2 + Pyruvate  (cytosol)
   Genes: k141_58_99 or (k141_42_101 and k141_42_39)
   Rhea 15641, 15642; KEGG R00217; MetaNetX MNXR102097

11. D3AIBT
   D-3-Amino-isobutanoate + Pyruvate ⇌ 2-Methyl-3-oxopropanoate + L-Alanine  (cytosol)

12. D-lactate dehydrogenase, EC 1.1.1.28
   D-Lactate + NAD+ ⇌ H+ + NADH + Pyruvate  (cytosol)
   Genes: k141_59_117
   Rhea 16369, 16370; KEGG R00704; MetaNetX MNXR101037

13. Pyruvate formate lyase, EC 2.3.1.54
   CoA + Pyruvate → Acetyl-CoA + Formate  (cytosol)
   Genes: k141_35_17 or k141_35_18 or k141_46_236 or (k141_35_17 and k141_35_18) or (k141_35_18 and k141_46_235) or (k141_46_235 and k141_46_236)
   Rhea 11844, 11845; KEGG R00212; MetaNetX MNXR102514

14. Pyruvate flavodoxin oxidoreductase, EC 1.2.7.-, 1.2.7.1
   CoA + Flavodoxin (oxidized) - obsolete + H+ + Pyruvate → Acetyl-CoA + CO2 + Flavodoxin (reduced) - obsolete  (cytosol)
   Genes: k141_13_28
   KEGG R10866; MetaNetX MNXR102515

15. Oxaloacetate decarboxylase sodium pump
   H+ [cytosol] + 2 Sodium [cytosol] + Oxaloacetate [cytosol] → CO2 [cytosol] + 2 Sodium [periplasm] + Pyruvate [cytosol]
   Genes: k141_42_101 and k141_42_39
   MetaNetX MNXR102098

16. Alcohol dehydrogenase  reverse rxn  acetaldehyde   ethanol, EC 1.1.1.1, 1.1.1.71
   Acetaldehyde + H+ + NADH ⇌ Ethanol + NAD+  (cytosol)
   Genes: k141_45_212
   Rhea 25290, 25291; KEGG R00754; MetaNetX MNXR95725

17. Alcohol dehydrogenase (ethanol), EC 1.1.1.1, 1.1.1.71
   Ethanol + NAD+ ⇌ Acetaldehyde + H+ + NADH  (cytosol)
   Genes: k141_2_87 or k141_45_212
   Rhea 25290, 25291; KEGG R00754; MetaNetX MNXR95725

18. D-Lactaldehyde NAD+ oxidoreductase (glutathione-formylating)
   Reduced glutathione + D-Lactaldehyde + NAD+ ⇌ H+ + (R)-S-Lactoylglutathione + NADH  (cytosol)
   KEGG R03082; MetaNetX MNXR101009

19. MLG
   Reduced glutathione + H+ + Methylglyoxal → S-lactoyl-glutathione  (cytosol)
   Genes: k141_37_36 or k141_59_57

20. SLGH
   H2O + S-lactoyl-glutathione → Reduced glutathione + 2 H+ + D-Lactate  (cytosol)
   Genes: k141_45_262

Genes: k141_2_173, k141_2_87, k141_45_212, k141_13_61, k141_47_37, k141_45_96, k141_59_114, k141_59_117, k141_37_36, k141_59_57, k141_45_77, k141_32_62, k141_32_63, k141_58_99, k141_42_101, k141_42_39, k141_35_17, k141_35_18, k141_46_236, k141_46_235, k141_13_28, k141_13_60, k141_45_262, k141_32_32

Subsystem: Pyruvate metabolism